Lactobacillus similis DSM 23365 = JCM 2765 (Tjmoutinho/Lactobacillus): Anthocyanin biosynthesis
Organism: Secundilactobacillus similis DSM 23365 = JCM 2765
6 reactions and 3 genes.
The model file names no subsystems; reactions are grouped by the subsystem or pathway that their identifiers have in BiGG, VMH, KEGG or MetaCyc, so a group may be only a fragment of its pathway.

1. hydroxycinnamoyl-CoA:anthocyanidin 3,5-diglucoside 5-O-glucoside-6'''-O-hydroxycinnamoyltransferase, EC 2.3.1.153
   4-Coumaroyl-CoA + Pelargonin <=> CoA + Pelargonidin 3-O-beta-D-glucoside 5-O-(6-coumaroyl-beta-D-glucoside)  (cytosol)
   Genes: 1423804_._3_._peg_._3569 or 1423804_._3_._peg_._3570 or 1423804_._3_._peg_._3571

2. hydroxycinnamoyl-CoA:anthocyanidin 3,5-diglucoside 5-O-glucoside-6'''-O-hydroxycinnamoyltransferase, EC 2.3.1.153
   Caffeoyl-CoA + Cyanin <=> CoA + Cyanidin 3-glucoside 5-caffeoylglucoside  (cytosol)
   Genes: 1423804_._3_._peg_._3569 or 1423804_._3_._peg_._3570 or 1423804_._3_._peg_._3571

3. hydroxycinnamoyl-CoA:anthocyanidin 3,5-diglucoside 5-O-glucoside-6'''-O-hydroxycinnamoyltransferase, EC 2.3.1.153
   Caffeoyl-CoA + Delphin <=> CoA + Delphinidin 3-glucoside 5-caffoyl-glucoside  (cytosol)
   Genes: 1423804_._3_._peg_._3569 or 1423804_._3_._peg_._3570 or 1423804_._3_._peg_._3571

4. hydroxycinnamoyl-CoA:anthocyanidin 3,5-diglucoside 5-O-glucoside-6'''-O-hydroxycinnamoyltransferase, EC 2.3.1.153
   4-Coumaroyl-CoA + Delphin <=> CoA + Delphinidin 3-O-beta-D-glucoside 5-O-(6-coumaroyl-beta-D-glucoside)  (cytosol)
   Genes: 1423804_._3_._peg_._3569 or 1423804_._3_._peg_._3570 or 1423804_._3_._peg_._3571

5. hydroxycinnamoyl-CoA:anthocyanidin 3,5-diglucoside 5-O-glucoside-6'''-O-hydroxycinnamoyltransferase, EC 2.3.1.153
   Caffeoyl-CoA + Pelargonin <=> CoA + Pelargonidin 3-glucoside 5-caffeoylglucoside  (cytosol)
   Genes: 1423804_._3_._peg_._3569 or 1423804_._3_._peg_._3570 or 1423804_._3_._peg_._3571

6. hydroxycinnamoyl-CoA:anthocyanidin 3,5-diglucoside 5-O-glucoside-6'''-O-hydroxycinnamoyltransferase, EC 2.3.1.153
   4-Coumaroyl-CoA + Cyanin <=> CoA + Cyanidin 3-O-beta-D-glucoside 5-O-(6-coumaroyl-beta-D-glucoside)  (cytosol)
   Genes: 1423804_._3_._peg_._3569 or 1423804_._3_._peg_._3570 or 1423804_._3_._peg_._3571

Genes: 1423804_._3_._peg_._3569, 1423804_._3_._peg_._3570, 1423804_._3_._peg_._3571